A KEGG organism pathway
Organism: Dyella telluris (Prokaryotes > Bacteria > other Gammaproteobacteria > Dyella) (part 3 of 8)
Genes are placed on KEGG's reference pathway by orthology. The organism may not use every step.

Reaction sequence 18
(6) 2-C-Methyl-D-erythritol 2,4-cyclodiphosphate <=> 1-Hydroxy-2-methyl-2-butenyl 4-diphosphate. 2-C-Methyl-D-erythritol 2,4-cyclodiphosphate + 2 Reduced ferredoxin <=> 1-Hydroxy-2-methyl-2-butenyl 4-diphosphate + H2O + 2 Oxidized ferredoxin (R08689, EC 1.17.7.1). Catalysed by (E)-4-hydroxy-3-methylbut-2-enyl-diphosphate synthase: ispG (H8F01_21345). Alternatively: 1-Hydroxy-2-methyl-2-butenyl 4-diphosphate + H2O + Oxidized flavodoxin <=> 2-C-Methyl-D-erythritol 2,4-cyclodiphosphate + Reduced flavodoxin (R10859, EC 1.17.7.3). Catalysed by (E)-4-hydroxy-3-methylbut-2-enyl-diphosphate synthase: ispG.
(7) 1-Hydroxy-2-methyl-2-butenyl 4-diphosphate <=> Isopentenyl diphosphate. 1-Hydroxy-2-methyl-2-butenyl 4-diphosphate + 2 Reduced ferredoxin + 2 H+ <=> Isopentenyl diphosphate + 2 Oxidized ferredoxin + H2O (R05884, EC 1.17.7.4). Catalysed by 4-hydroxy-3-methylbut-2-en-1-yl diphosphate reductase: ispH (H8F01_03740).
(8) Isopentenyl diphosphate <=> Dimethylallyl diphosphate (R01123, EC 5.3.3.2). Catalysed by isopentenyl-diphosphate Delta-isomerase: idi (H8F01_19350).

Reaction sequence 19
(1) ADP <=> dADP. dADP + Thioredoxin disulfide + H2O <=> Thioredoxin + ADP (R02017, EC 1.17.4.1). Catalysed by ribonucleoside-diphosphate reductase alpha chain: H8F01_00725, H8F01_07165, H8F01_08170; ribonucleoside-diphosphate reductase beta chain: H8F01_00710, H8F01_08180.
(2) dADP <=> dATP. ATP + dADP <=> ADP + dATP (R01137, EC 2.7.4.6). Catalysed by nucleoside-diphosphate kinase: ndk (H8F01_19060).
(3) New starting compound: GDP <=> dGDP. dGDP + Thioredoxin disulfide + H2O <=> GDP + Thioredoxin (R02019, EC 1.17.4.1). Catalysed by ribonucleoside-diphosphate reductase alpha chain: H8F01_00725, H8F01_07165, H8F01_08170; ribonucleoside-diphosphate reductase beta chain: H8F01_00710, H8F01_08180.
(4) dGDP <=> dGTP. ATP + dGDP <=> ADP + dGTP (R01857, EC 2.7.4.6). Catalysed by nucleoside-diphosphate kinase: ndk.
(5) New starting compound: CDP <=> dCDP. dCDP + Thioredoxin disulfide + H2O <=> Thioredoxin + CDP (R02024, EC 1.17.4.1). Catalysed by ribonucleoside-diphosphate reductase alpha chain: H8F01_00725, H8F01_07165, H8F01_08170; ribonucleoside-diphosphate reductase beta chain: H8F01_00710, H8F01_08180.
(6) dCDP <=> dCTP. ATP + dCDP <=> ADP + dCTP (R02326, EC 2.7.4.6). Catalysed by nucleoside-diphosphate kinase: ndk.
(7) New starting compound: UDP <=> dUDP. dUDP + Thioredoxin disulfide + H2O <=> Thioredoxin + UDP (R02018, EC 1.17.4.1). Catalysed by ribonucleoside-diphosphate reductase alpha chain: H8F01_00725, H8F01_07165, H8F01_08170; ribonucleoside-diphosphate reductase beta chain: H8F01_00710, H8F01_08180.
(8) dUDP <=> dUTP. ATP + dUDP <=> ADP + dUTP (R02331, EC 2.7.4.6). Catalysed by nucleoside-diphosphate kinase: ndk.

Reaction sequence 20
(1) L-Glutamyl-tRNA(Glu) <=> (S)-4-Amino-5-oxopentanoate. Reaction R04109 (H8F01_05025), as in step 2 of reaction sequence 8.
(2) (S)-4-Amino-5-oxopentanoate <=> 5-Aminolevulinate. Reaction R02272 (hemL), as in step 3 of reaction sequence 8.
(3) 5-Aminolevulinate <=> Porphobilinogen. Reaction R00036 (hemB), as in step 4 of reaction sequence 8.
(4) Porphobilinogen <=> Hydroxymethylbilane. Reaction R00084 (hemC), as in step 5 of reaction sequence 8.
(5) Hydroxymethylbilane <=> Uroporphyrinogen III. Reaction R03165 (H8F01_04050, H8F01_07750), as in step 6 of reaction sequence 8.
(6) Uroporphyrinogen III <=> Precorrin 2. 2 S-Adenosyl-L-methionine + Uroporphyrinogen III <=> 2 S-Adenosyl-L-homocysteine + Precorrin 2 (R03194, EC 2.1.1.107). Catalysed by uroporphyrin-III C-methyltransferase / precorrin-2 dehydrogenase / sirohydrochlorin ferrochelatase: cobA (H8F01_04055), cobA (H8F01_17800); uroporphyrin-III C-methyltransferase: H8F01_07745.
(7) Precorrin 2 <=> Sirohydrochlorin. Precorrin 2 + NAD+ <=> Sirohydrochlorin + NADH + H+ (R03947, EC 1.3.1.76). Catalysed by uroporphyrin-III C-methyltransferase / precorrin-2 dehydrogenase / sirohydrochlorin ferrochelatase: cobA.
(8) Sirohydrochlorin <=> Siroheme. Siroheme + 2 H+ <=> Fe2+ + Sirohydrochlorin (R02864, EC 4.99.1.4). Catalysed by uroporphyrin-III C-methyltransferase / precorrin-2 dehydrogenase / sirohydrochlorin ferrochelatase: cobA.

Reaction sequence 21
(1) L-Glutamate <=> N-Acetyl-L-glutamate. Acetyl-CoA + L-Glutamate <=> CoA + N-Acetyl-L-glutamate (R00259, EC 2.3.1.1). Catalysed by bifunctional N-acetylglutamate synthase/kinase: H8F01_16040.
(2) N-Acetyl-L-glutamate <=> N-Acetyl-L-glutamate 5-phosphate. ATP + N-Acetyl-L-glutamate <=> ADP + N-Acetyl-L-glutamate 5-phosphate (R02649, EC 2.7.2.8). Catalysed by bifunctional N-acetylglutamate synthase/kinase: H8F01_16040.
(3) N-Acetyl-L-glutamate 5-phosphate <=> N-Acetyl-L-glutamate 5-semialdehyde. N-Acetyl-L-glutamate 5-semialdehyde + Orthophosphate + NADP+ <=> N-Acetyl-L-glutamate 5-phosphate + NADPH + H+ (R03443, EC 1.2.1.38). Catalysed by N-acetyl-gamma-glutamyl-phosphate reductase: H8F01_16045.
(4) N-Acetyl-L-glutamate 5-semialdehyde <=> N-Acetylornithine. N-Acetylornithine + 2-Oxoglutarate <=> N-Acetyl-L-glutamate 5-semialdehyde + L-Glutamate (R02283, EC 2.6.1.11). Catalysed by acetylornithine/N-succinyldiaminopimelate aminotransferase: H8F01_07330.
(5) N-Acetylornithine + Carbamoyl phosphate <=> N-Acetyl-L-citrulline. Carbamoyl phosphate + N-Acetylornithine <=> Orthophosphate + N-Acetyl-L-citrulline (R07245, EC 2.1.3.9). Catalysed by N-acetylornithine carbamoyltransferase: H8F01_16010.
(6) N-Acetyl-L-citrulline <=> L-Citrulline. N-Acetyl-L-citrulline + H2O <=> Acetate + L-Citrulline (R09107, EC 3.5.1.16). Catalysed by acetylornithine deacetylase: H8F01_16035.
(7) L-Citrulline + L-Aspartate <=> N-(L-Arginino)succinate. ATP + L-Citrulline + L-Aspartate <=> AMP + Diphosphate + N-(L-Arginino)succinate (R01954, EC 6.3.4.5). Catalysed by argininosuccinate synthase: H8F01_16025.
(8) N-(L-Arginino)succinate <=> L-Arginine + Fumarate. N-(L-Arginino)succinate <=> Fumarate + L-Arginine (R01086, EC 4.3.2.1). Catalysed by argininosuccinate lyase: argH (H8F01_16050).

Reaction sequence 22
(1) GTP <=> Formamidopyrimidine nucleoside triphosphate. Reaction R00428 (folE, H8F01_15965, H8F01_19885), as in step 1 of reaction sequence 4.
(2) Formamidopyrimidine nucleoside triphosphate <=> 2,5-Diaminopyrimidine nucleoside triphosphate. Reaction R05046 (folE, H8F01_15965, H8F01_19885), as in step 2 of reaction sequence 4.
(3) 2,5-Diaminopyrimidine nucleoside triphosphate <=> 2,5-Diamino-6-(5'-triphosphoryl-3',4'-trihydroxy-2'-oxopentyl)-amino-4-oxopyrimidine. Reaction R05048 (folE, H8F01_15965, H8F01_19885), as in step 3 of reaction sequence 4.
(4) 2,5-Diamino-6-(5'-triphosphoryl-3',4'-trihydroxy-2'-oxopentyl)-amino-4-oxopyrimidine <=> 7,8-Dihydroneopterin 3'-triphosphate. Reaction R04639 (folE, H8F01_15965, H8F01_19885), as in step 4 of reaction sequence 4.
(5) 7,8-Dihydroneopterin 3'-triphosphate <=> 6-Carboxy-5,6,7,8-tetrahydropterin. 7,8-Dihydroneopterin 3'-triphosphate + H2O <=> 6-Carboxy-5,6,7,8-tetrahydropterin + Acetaldehyde + Triphosphate (R09959, EC 4.1.2.50). Catalysed by 6-pyruvoyltetrahydropterin/6-carboxytetrahydropterin synthase: queD (H8F01_09300).
(6) 6-Carboxy-5,6,7,8-tetrahydropterin <=> 7-Carboxy-7-carbaguanine. 6-Carboxy-5,6,7,8-tetrahydropterin <=> 7-Carboxy-7-carbaguanine + Ammonia (R10002, EC 4.3.99.3). Catalysed by 7-carboxy-7-deazaguanine synthase: queE (H8F01_13785).
(7) 7-Carboxy-7-carbaguanine <=> 7-Cyano-7-carbaguanine. 2 ATP + Ammonia + 7-Carboxy-7-carbaguanine <=> 2 AMP + 2 Diphosphate + 7-Cyano-7-carbaguanine (R09978, EC 6.3.4.20). Catalysed by 7-cyano-7-deazaguanine synthase: queC (H8F01_13790).
(8) 7-Cyano-7-carbaguanine <=> 7-Aminomethyl-7-carbaguanine. 7-Aminomethyl-7-carbaguanine + 2 NADP+ <=> 7-Cyano-7-carbaguanine + 2 NADPH + 2 H+ (R07605, EC 1.7.1.13). Catalysed by 7-cyano-7-deazaguanine reductase: queF (H8F01_08390).

Reaction sequence 23
(1) Oxaloacetate + Propanoyl-CoA <=> 2-Methylcitrate. 2-Methylcitrate + CoA <=> Propanoyl-CoA + Oxaloacetate + H2O (R00931, EC 2.3.3.5). Catalysed by 2-methylcitrate synthase: prpC.
(2) 2-Methylcitrate <=> 2-Methyl-trans-aconitate. 2-Methylcitrate <=> 2-Methyl-trans-aconitate + H2O (R11263, EC 4.2.1.117). Catalysed by 2-methylcitrate dehydratase (2-methyl-trans-aconitate forming): acnD (H8F01_02185).
(3) 2-Methyl-trans-aconitate <=> (Z)-But-2-ene-1,2,3-tricarboxylate (R11264, EC 5.3.3.-). Catalysed by 2-methylaconitate isomerase: prpF (H8F01_02175).
(4) (Z)-But-2-ene-1,2,3-tricarboxylate <=> (2S,3R)-3-Hydroxybutane-1,2,3-tricarboxylate. (2S,3R)-3-Hydroxybutane-1,2,3-tricarboxylate <=> (Z)-But-2-ene-1,2,3-tricarboxylate + H2O (R04425, EC 4.2.1.99). Catalysed by aconitate hydratase 2 / 2-methylisocitrate dehydratase: H8F01_18485; aconitate hydratase A / 2-methylisocitrate dehydratase: acnA.
(5) (2S,3R)-3-Hydroxybutane-1,2,3-tricarboxylate <=> Succinate. (2S,3R)-3-Hydroxybutane-1,2,3-tricarboxylate <=> Pyruvate + Succinate (R00409, EC 4.1.3.30). Catalysed by isocitrate/methylisocitrate lyase: aceA (H8F01_09090); methylisocitrate lyase: prpB (H8F01_02230).
(6) Succinate <=> Fumarate. Reaction R02164 (H8F01_17335, H8F01_17340, sdhC, sdhD), as in step 8 of reaction sequence 3.
(7) Fumarate <=> (S)-Malate. Reaction R01082 (H8F01_14040, H8F01_17830), as in step 9 of reaction sequence 3.
(8) (S)-Malate <=> Oxaloacetate. Reaction R00342 (H8F01_02250), as in step 10 of reaction sequence 3.

Reaction sequence 24
(1) Phosphoenolpyruvate + D-Erythrose 4-phosphate <=> 2-Dehydro-3-deoxy-D-arabino-heptonate 7-phosphate. Phosphoenolpyruvate + D-Erythrose 4-phosphate + H2O <=> 2-Dehydro-3-deoxy-D-arabino-heptonate 7-phosphate + Orthophosphate (R01826, EC 2.5.1.54). Catalysed by 3-deoxy-7-phosphoheptulonate synthase: H8F01_04315, H8F01_04740.
(2) 2-Dehydro-3-deoxy-D-arabino-heptonate 7-phosphate <=> 3-Dehydroquinate. 2-Dehydro-3-deoxy-D-arabino-heptonate 7-phosphate <=> 3-Dehydroquinate + Orthophosphate (R03083, EC 4.2.3.4). Catalysed by 3-dehydroquinate synthase: H8F01_05595.
(3) 3-Dehydroquinate <=> 3-Dehydroshikimate. 3-Dehydroquinate <=> 3-Dehydroshikimate + H2O (R03084, EC 4.2.1.10). Catalysed by 3-dehydroquinate dehydratase II: aroQ (H8F01_07600).
(4) 3-Dehydroshikimate <=> Shikimate. Shikimate + NADP+ <=> 3-Dehydroshikimate + NADPH + H+ (R02413, EC 1.1.1.25). Catalysed by shikimate dehydrogenase: aroE (H8F01_09880).
(5) Shikimate <=> Shikimate 3-phosphate. ATP + Shikimate <=> ADP + Shikimate 3-phosphate (R02412, EC 2.7.1.71). Catalysed by shikimate kinase: H8F01_05590.
(6) Shikimate 3-phosphate <=> 5-O-(1-Carboxyvinyl)-3-phosphoshikimate. Phosphoenolpyruvate + Shikimate 3-phosphate <=> Orthophosphate + 5-O-(1-Carboxyvinyl)-3-phosphoshikimate (R03460, EC 2.5.1.19). Catalysed by 3-phosphoshikimate 1-carboxyvinyltransferase: aroA (H8F01_18970).
(7) 5-O-(1-Carboxyvinyl)-3-phosphoshikimate <=> Chorismate. 5-O-(1-Carboxyvinyl)-3-phosphoshikimate <=> Chorismate + Orthophosphate (R01714, EC 4.2.3.5). Catalysed by chorismate synthase: aroC (H8F01_01720).

Reaction sequence 25
(1) D-Fructose 6-phosphate <=> D-Glucosamine 6-phosphate. L-Glutamine + D-Fructose 6-phosphate <=> L-Glutamate + D-Glucosamine 6-phosphate (R00768, EC 2.6.1.16). Catalysed by glutamine---fructose-6-phosphate transaminase (isomerizing): glmS (H8F01_06360), H8F01_11000.
(2) D-Glucosamine 6-phosphate <=> alpha-D-Glucosamine 1-phosphate. alpha-D-Glucosamine 1-phosphate <=> D-Glucosamine 6-phosphate (R02060, EC 5.4.2.10). Catalysed by phosphoglucosamine mutase: glmM (H8F01_18515).
(3) alpha-D-Glucosamine 1-phosphate <=> N-Acetyl-alpha-D-glucosamine 1-phosphate. Acetyl-CoA + alpha-D-Glucosamine 1-phosphate <=> CoA + N-Acetyl-alpha-D-glucosamine 1-phosphate (R05332, EC 2.3.1.157). Catalysed by bifunctional UDP-N-acetylglucosamine pyrophosphorylase / glucosamine-1-phosphate N-acetyltransferase: glmU (H8F01_09240).
(4) N-Acetyl-alpha-D-glucosamine 1-phosphate <=> UDP-N-acetyl-alpha-D-glucosamine. UTP + N-Acetyl-alpha-D-glucosamine 1-phosphate <=> Diphosphate + UDP-N-acetyl-alpha-D-glucosamine (R00416, EC 2.7.7.23). Catalysed by bifunctional UDP-N-acetylglucosamine pyrophosphorylase / glucosamine-1-phosphate N-acetyltransferase: glmU.
(5) UDP-N-acetyl-alpha-D-glucosamine <=> UDP-N-acetyl-3-(1-carboxyvinyl)-D-glucosamine. Phosphoenolpyruvate + UDP-N-acetyl-alpha-D-glucosamine <=> UDP-N-acetyl-3-(1-carboxyvinyl)-D-glucosamine + Orthophosphate (R00660, EC 2.5.1.7). Catalysed by UDP-N-acetylglucosamine 1-carboxyvinyltransferase: murA (H8F01_14275).
(6) UDP-N-acetyl-3-(1-carboxyvinyl)-D-glucosamine <=> UDP-N-acetylmuramate. UDP-N-acetylmuramate + NAD+ <=> UDP-N-acetyl-3-(1-carboxyvinyl)-D-glucosamine + NADH + H+ (R03191, EC 1.3.1.98). Catalysed by UDP-N-acetylmuramate dehydrogenase: murB (H8F01_17075). Alternatively: UDP-N-acetylmuramate + NADP+ <=> UDP-N-acetyl-3-(1-carboxyvinyl)-D-glucosamine + NADPH + H+ (R03192, EC 1.3.1.98). Catalysed by UDP-N-acetylmuramate dehydrogenase: murB.

Reaction sequence 26
(1) Chorismate <=> Anthranilate. Chorismate + Ammonia <=> Anthranilate + Pyruvate + H2O (R00985, EC 4.1.3.27). Catalysed by anthranilate synthase component I: H8F01_12390; anthranilate synthase component II: H8F01_12480. Alternatively: Chorismate + L-Glutamine <=> Anthranilate + Pyruvate + L-Glutamate (R00986, EC 4.1.3.27). Catalysed by anthranilate synthase component I: H8F01_12390; anthranilate synthase component II: H8F01_12480.
(2) Anthranilate <=> N-(5-Phospho-D-ribosyl)anthranilate. N-(5-Phospho-D-ribosyl)anthranilate + Diphosphate <=> Anthranilate + 5-Phospho-alpha-D-ribose 1-diphosphate (R01073, EC 2.4.2.18). Catalysed by anthranilate phosphoribosyltransferase: trpD (H8F01_12485).
(3) N-(5-Phospho-D-ribosyl)anthranilate <=> 1-(2-Carboxyphenylamino)-1-deoxy-D-ribulose 5-phosphate (R03509, EC 5.3.1.24). Catalysed by phosphoribosylanthranilate isomerase: H8F01_01690.
(4) 1-(2-Carboxyphenylamino)-1-deoxy-D-ribulose 5-phosphate <=> Indoleglycerol phosphate. 1-(2-Carboxyphenylamino)-1-deoxy-D-ribulose 5-phosphate <=> Indoleglycerol phosphate + CO2 + H2O (R03508, EC 4.1.1.48). Catalysed by indole-3-glycerol phosphate synthase: trpC (H8F01_12490).
(5) Indoleglycerol phosphate <=> L-Tryptophan. L-Serine + Indoleglycerol phosphate <=> L-Tryptophan + D-Glyceraldehyde 3-phosphate + H2O (R02722, EC 4.2.1.20). Catalysed by tryptophan synthase alpha chain: H8F01_01675; tryptophan synthase beta chain: trpB (H8F01_01680).

Reaction sequence 27
(1) Acetyl-CoA + Oxaloacetate <=> Citrate. Reaction R00351 (H8F01_12710, prpC), as in step 1 of reaction sequence 3.
(2) Citrate <=> cis-Aconitate. Reaction R01325 (acnA, H8F01_18485), as in step 2 of reaction sequence 3.
(3) cis-Aconitate <=> Isocitrate. Reaction R01900 (acnA, H8F01_18485), as in step 2 of reaction sequence 3.
(4) Isocitrate <=> Glyoxylate. Isocitrate <=> Succinate + Glyoxylate (R00479, EC 4.1.3.1). Catalysed by isocitrate/methylisocitrate lyase: aceA.
(5) Acetyl-CoA + Glyoxylate <=> (S)-Malate. (S)-Malate + CoA <=> Acetyl-CoA + H2O + Glyoxylate (R00472, EC 2.3.3.9). Catalysed by malate synthase: H8F01_09085.
(6) (S)-Malate <=> Oxaloacetate. Reaction R00342 (H8F01_02250), as in step 10 of reaction sequence 3.

Reaction sequence 28
(1) L-Aspartate <=> 4-Phospho-L-aspartate. Reaction R00480 (H8F01_14045), as in step 1 of reaction sequence 11.
(2) 4-Phospho-L-aspartate <=> L-Aspartate 4-semialdehyde. Reaction R02291 (H8F01_01710), as in step 2 of reaction sequence 11.
(3) L-Aspartate 4-semialdehyde <=> L-Homoserine. L-Homoserine + NAD+ <=> L-Aspartate 4-semialdehyde + NADH + H+ (R01773, EC 1.1.1.3). Catalysed by homoserine dehydrogenase: H8F01_06035, H8F01_10975. Alternatively: L-Homoserine + NADP+ <=> L-Aspartate 4-semialdehyde + NADPH + H+ (R01775, EC 1.1.1.3). Catalysed by homoserine dehydrogenase: H8F01_06035, H8F01_10975.
(4) L-Homoserine <=> O-Phospho-L-homoserine. ATP + L-Homoserine <=> ADP + O-Phospho-L-homoserine (R01771, EC 2.7.1.39). Catalysed by homoserine kinase: H8F01_10970.
(5) O-Phospho-L-homoserine <=> L-Threonine. O-Phospho-L-homoserine + H2O <=> L-Threonine + Orthophosphate (R01466, EC 4.2.3.1). Catalysed by threonine synthase: thrC (H8F01_10965).

Reaction sequence 29
(1) UDP <=> dUDP. Reaction R02018 (H8F01_00725, H8F01_07165, H8F01_08170, H8F01_00710, H8F01_08180), as in step 7 of reaction sequence 19.
(2) dUDP <=> dUTP. Reaction R02331 (ndk), as in step 8 of reaction sequence 19.
(3) dUTP <=> dUMP. dUTP + H2O <=> dUMP + Diphosphate (R02100, EC 3.6.1.23). Catalysed by dUTP diphosphatase: dut (H8F01_00705), dut (H8F01_10580).
(4) dUMP <=> dTMP. dUMP + 5,10-Methylenetetrahydrofolate <=> Dihydrofolate + dTMP (R02101, EC 2.1.1.45). Catalysed by thymidylate synthase: H8F01_00700, H8F01_14750.
(5) dTMP <=> dTDP. ATP + dTMP <=> ADP + dTDP (R02094, EC 2.7.4.9). Catalysed by dTMP kinase: H8F01_17545.
(6) dTDP <=> dTTP. ATP + dTDP <=> ADP + dTTP (R02093, EC 2.7.4.6). Catalysed by nucleoside-diphosphate kinase: ndk.

Reaction sequence 30
(1) IMP <=> Xanthosine 5'-phosphate. IMP + NAD+ + H2O <=> Xanthosine 5'-phosphate + NADH + H+ (R01130, EC 1.1.1.205). Catalysed by IMP dehydrogenase: guaB (H8F01_19110).
(2) Xanthosine 5'-phosphate <=> GMP. ATP + Xanthosine 5'-phosphate + Ammonia <=> AMP + Diphosphate + GMP (R01230, EC 6.3.5.2). Catalysed by GMP synthase (glutamine-hydrolysing): H8F01_10675, guaA (H8F01_19120). Alternatively: ATP + Xanthosine 5'-phosphate + L-Glutamine + H2O <=> AMP + Diphosphate + GMP + L-Glutamate (R01231, EC 6.3.5.2). Catalysed by GMP synthase (glutamine-hydrolysing): H8F01_10675, guaA.
(3) GMP <=> GDP. ATP + GMP <=> ADP + GDP (R00332, EC 2.7.4.8). Catalysed by guanylate kinase: gmk (H8F01_12645).
(4) GDP <=> GTP. ATP + GDP <=> ADP + GTP (R00330, EC 2.7.4.6). Catalysed by nucleoside-diphosphate kinase: ndk.

Reaction sequence 31
(1) UMP <=> UDP. ATP + UMP <=> ADP + UDP (R00158, EC 2.7.4.22). Catalysed by uridylate kinase: H8F01_04545.
(2) UDP <=> UTP. ATP + UDP <=> ADP + UTP (R00156, EC 2.7.4.6). Catalysed by nucleoside-diphosphate kinase: ndk.
(3) UTP <=> CTP. ATP + UTP + Ammonia <=> ADP + Orthophosphate + CTP (R00571, EC 6.3.4.2). Catalysed by CTP synthase: H8F01_01030. Alternatively: ATP + UTP + L-Glutamine + H2O <=> ADP + Orthophosphate + CTP + L-Glutamate (R00573, EC 6.3.4.2). Catalysed by CTP synthase: H8F01_01030.
(4) CTP <=> CDP. ATP + CDP <=> ADP + CTP (R00570, EC 2.7.4.6). Catalysed by nucleoside-diphosphate kinase: ndk.

Reaction sequence 32
(1) L-Tyrosine <=> 3-(4-Hydroxyphenyl)pyruvate. L-Tyrosine + 2-Oxoglutarate <=> 3-(4-Hydroxyphenyl)pyruvate + L-Glutamate (R00734, EC 2.6.1.1, 2.6.1.57, 2.6.1.9). Catalysed by aspartate aminotransferase: H8F01_02255; histidinol-phosphate aminotransferase: hisC; aromatic-amino-acid transaminase: H8F01_08985.
(2) 3-(4-Hydroxyphenyl)pyruvate <=> Homogentisate. 3-(4-Hydroxyphenyl)pyruvate + Oxygen <=> Homogentisate + CO2 (R02521, EC 1.13.11.27). Catalysed by 4-hydroxyphenylpyruvate dioxygenase: hppD (H8F01_06490).
(3) Homogentisate <=> 4-Maleylacetoacetate. Homogentisate + Oxygen <=> 4-Maleylacetoacetate (R02519, EC 1.13.11.5). Catalysed by homogentisate 1,2-dioxygenase: H8F01_06480.
(4) 4-Maleylacetoacetate <=> 4-Fumarylacetoacetate (R03181, EC 5.2.1.2). Catalysed by maleylacetoacetate isomerase: maiA (H8F01_06395).
(5) 4-Fumarylacetoacetate <=> Acetoacetate + Fumarate. Acetoacetate + Fumarate <=> 4-Fumarylacetoacetate + H2O (R01364, EC 3.7.1.2). Catalysed by fumarylacetoacetate (FAA) hydrolase: H8F01_06475.

Reaction sequence 33
(1) L-Histidine <=> Urocanate. L-Histidine <=> Urocanate + Ammonia (R01168, EC 4.3.1.3). Catalysed by histidine ammonia-lyase: H8F01_01230.
(2) Urocanate <=> 4-Imidazolone-5-propanoate. 4-Imidazolone-5-propanoate <=> Urocanate + H2O (R02914, EC 4.2.1.49). Catalysed by urocanate hydratase: hutU (H8F01_01485).
(3) 4-Imidazolone-5-propanoate <=> N-Formimino-L-glutamate. 4-Imidazolone-5-propanoate + H2O <=> N-Formimino-L-glutamate (R02288, EC 3.5.2.7). Catalysed by imidazolonepropionase: H8F01_01590.
(4) N-Formimino-L-glutamate <=> N-Formyl-L-glutamate. N-Formimino-L-glutamate + H2O <=> N-Formyl-L-glutamate + Ammonia (R02286, EC 3.5.3.13). Catalysed by formimidoylglutamate deiminase: H8F01_01575.
(5) N-Formyl-L-glutamate <=> L-Glutamate. N-Formyl-L-glutamate + H2O <=> Formate + L-Glutamate (R00525, EC 3.5.1.68). Catalysed by N-formylglutamate deformylase: hutG (H8F01_15790).

Reaction sequence 34
(1) L-Valine <=> 3-Methyl-2-oxobutanoic acid. Reaction R01214 (H8F01_10890, H8F01_12935), as in step 5 of reaction sequence 7.
(2) 3-Methyl-2-oxobutanoic acid <=> 2-Dehydropantoate. 5,10-Methylenetetrahydrofolate + 3-Methyl-2-oxobutanoic acid + H2O <=> Tetrahydrofolate + 2-Dehydropantoate (R01226, EC 2.1.2.11). Catalysed by 3-methyl-2-oxobutanoate hydroxymethyltransferase: panB (H8F01_03880).
(3) 2-Dehydropantoate <=> (R)-Pantoate. (R)-Pantoate + NADP+ <=> 2-Dehydropantoate + NADPH + H+ (R02472, EC 1.1.1.169). Catalysed by 2-dehydropantoate 2-reductase: H8F01_12260, panE (H8F01_15495).
(4) New starting compound: L-Aspartate <=> beta-Alanine. L-Aspartate <=> beta-Alanine + CO2 (R00489, EC 4.1.1.11). Catalysed by aspartate 1-decarboxylase: H8F01_03870.
(5) (R)-Pantoate + beta-Alanine <=> Pantothenate. ATP + (R)-Pantoate + beta-Alanine <=> AMP + Diphosphate + Pantothenate (R02473, EC 6.3.2.1). Catalysed by pantoate--beta-alanine ligase: H8F01_03875.

Reaction sequence 35
(1) Pantothenate <=> D-4'-Phosphopantothenate. ATP + Pantothenate <=> ADP + D-4'-Phosphopantothenate (R03018, EC 2.7.1.33). Catalysed by type III pantothenate kinase: H8F01_06665.
(2) D-4'-Phosphopantothenate <=> (R)-4'-Phosphopantothenoyl-L-cysteine. CTP + D-4'-Phosphopantothenate + L-Cysteine <=> CMP + Diphosphate + (R)-4'-Phosphopantothenoyl-L-cysteine (R04231, EC 6.3.2.5). Catalysed by phosphopantothenoylcysteine decarboxylase / phosphopantothenate---cysteine ligase: coaBC (H8F01_10575).
(3) (R)-4'-Phosphopantothenoyl-L-cysteine <=> Pantetheine 4'-phosphate. (R)-4'-Phosphopantothenoyl-L-cysteine <=> Pantetheine 4'-phosphate + CO2 (R03269, EC 4.1.1.36). Catalysed by phosphopantothenoylcysteine decarboxylase / phosphopantothenate---cysteine ligase: coaBC.
(4) Pantetheine 4'-phosphate <=> Dephospho-CoA. ATP + Pantetheine 4'-phosphate <=> Diphosphate + Dephospho-CoA (R03035, EC 2.7.7.3). Catalysed by pantetheine-phosphate adenylyltransferase: coaD (H8F01_14430).
(5) Dephospho-CoA <=> CoA. ATP + Dephospho-CoA <=> ADP + CoA (R00130, EC 2.7.1.24). Catalysed by dephospho-CoA kinase: H8F01_14765.

Reaction sequence 36
(1) Pimeloyl-[acyl-carrier protein] <=> 8-Amino-7-oxononanoate. Pimeloyl-[acyl-carrier protein] + L-Alanine <=> 8-Amino-7-oxononanoate + Acyl-carrier protein + CO2 (R10124, EC 2.3.1.47). Catalysed by 8-amino-7-oxononanoate synthase: bioF (H8F01_10790).
(2) New starting compound: Pimeloyl-CoA <=> 8-Amino-7-oxononanoate. Pimeloyl-CoA + L-Alanine <=> 8-Amino-7-oxononanoate + CoA + CO2 (R03210, EC 2.3.1.47). Catalysed by 8-amino-7-oxononanoate synthase: bioF.
(3) 8-Amino-7-oxononanoate <=> 7,8-Diaminononanoate. S-Adenosyl-L-methionine + 8-Amino-7-oxononanoate <=> S-Adenosyl-4-methylthio-2-oxobutanoate + 7,8-Diaminononanoate (R03231, EC 2.6.1.62). Catalysed by adenosylmethionine---8-amino-7-oxononanoate aminotransferase: H8F01_14570.
(4) 7,8-Diaminononanoate <=> Dethiobiotin. ATP + 7,8-Diaminononanoate + CO2 <=> ADP + Orthophosphate + Dethiobiotin (R03182, EC 6.3.3.3). Catalysed by dethiobiotin synthetase: bioD (H8F01_12055).
(5) Dethiobiotin <=> Biotin. Dethiobiotin + Sulfur donor + 2 S-Adenosyl-L-methionine + 2 e- + 2 H+ <=> Biotin + 2 L-Methionine + 2 5'-Deoxyadenosine (R01078, EC 2.8.1.6). Catalysed by biotin synthase: bioB (H8F01_10795).

Reaction sequence 37
(1) D-Galactonate <=> 2-Dehydro-3-deoxy-D-galactonate. D-Galactonate <=> 2-Dehydro-3-deoxy-D-galactonate + H2O (R03033, EC 4.2.1.6). Catalysed by galactonate dehydratase: dgoD (H8F01_11445), dgoD (H8F01_20800).
(2) 2-Dehydro-3-deoxy-D-galactonate <=> 2-Dehydro-3-deoxy-6-phospho-D-galactonate. ATP + 2-Dehydro-3-deoxy-D-galactonate <=> ADP + 2-Dehydro-3-deoxy-6-phospho-D-galactonate (R03387, EC 2.7.1.58). Catalysed by 2-dehydro-3-deoxygalactonokinase: H8F01_11455.
(3) 2-Dehydro-3-deoxy-6-phospho-D-galactonate <=> D-Glyceraldehyde 3-phosphate. 2-Dehydro-3-deoxy-6-phospho-D-galactonate <=> Pyruvate + D-Glyceraldehyde 3-phosphate (R01064, EC 4.1.2.21). Catalysed by 2-dehydro-3-deoxyphosphogalactonate aldolase: H8F01_11450.
(4) D-Glyceraldehyde 3-phosphate <=> 3-Phospho-D-glyceroyl phosphate. Reaction R01061 (gap), as in step 6 of reaction sequence 10.
(5) 3-Phospho-D-glyceroyl phosphate <=> 3-Phospho-D-glycerate. Reaction R01512 (H8F01_06400), as in step 7 of reaction sequence 10.

Reaction sequence 38
(1) L-Methionine <=> S-Adenosyl-L-methionine. Reaction R00177 (H8F01_13025), as in step 1 of reaction sequence 15.
(2) S-Adenosyl-L-methionine <=> S-Adenosyl-L-homocysteine. S-Adenosyl-L-methionine + DNA cytosine <=> S-Adenosyl-L-homocysteine + 5-Methylcytosine in DNA (R04858, EC 2.1.1.37). Catalysed by DNA (cytosine-5)-methyltransferase 1: H8F01_08750.
(3) S-Adenosyl-L-homocysteine <=> L-Homocysteine. S-Adenosyl-L-homocysteine + H2O <=> Adenosine + L-Homocysteine (R00192, EC 3.13.2.1). Catalysed by adenosylhomocysteinase: H8F01_13000.
(4) L-Serine + L-Homocysteine <=> L-Cystathionine. L-Serine + L-Homocysteine <=> L-Cystathionine + H2O (R01290, EC 4.2.1.22). Catalysed by cystathionine beta-synthase: H8F01_06365.

Reaction sequence 39
(1) IMP <=> N6-(1,2-Dicarboxyethyl)-AMP. GTP + IMP + L-Aspartate <=> GDP + Orthophosphate + N6-(1,2-Dicarboxyethyl)-AMP (R01135, EC 6.3.4.4). Catalysed by adenylosuccinate synthase: H8F01_02090.
(2) N6-(1,2-Dicarboxyethyl)-AMP <=> AMP. N6-(1,2-Dicarboxyethyl)-AMP <=> Fumarate + AMP (R01083, EC 4.3.2.2). Catalysed by adenylosuccinate lyase: purB.
(3) AMP <=> ADP. ATP + AMP <=> 2 ADP (R00127, EC 2.7.4.3). Catalysed by adenylate kinase: H8F01_07365.
(4) ADP <=> ATP. ATP + NDP <=> ADP + Nucleoside triphosphate (R00331, EC 2.7.4.6). Catalysed by nucleoside-diphosphate kinase: ndk.

Reaction sequence 40
(1) D-Ribulose 5-phosphate <=> D-Arabinose 5-phosphate. D-Arabinose 5-phosphate <=> D-Ribulose 5-phosphate (R01530, EC 5.3.1.13). Catalysed by arabinose-5-phosphate isomerase: H8F01_14265.
(2) D-Arabinose 5-phosphate <=> 3-Deoxy-D-manno-octulosonate 8-phosphate. 3-Deoxy-D-manno-octulosonate 8-phosphate + Orthophosphate <=> Phosphoenolpyruvate + D-Arabinose 5-phosphate + H2O (R03254, EC 2.5.1.55). Catalysed by 2-dehydro-3-deoxyphosphooctonate aldolase (KDO 8-P synthase): kdsA (H8F01_01025).
(3) 3-Deoxy-D-manno-octulosonate 8-phosphate <=> 3-Deoxy-D-manno-octulosonate. 3-Deoxy-D-manno-octulosonate 8-phosphate + H2O <=> 3-Deoxy-D-manno-octulosonate + Orthophosphate (R03350, EC 3.1.3.45). Catalysed by 3-deoxy-D-manno-octulosonate 8-phosphate phosphatase (KDO 8-P phosphatase): H8F01_14260.
(4) 3-Deoxy-D-manno-octulosonate <=> CMP-3-deoxy-D-manno-octulosonate. CTP + 3-Deoxy-D-manno-octulosonate <=> Diphosphate + CMP-3-deoxy-D-manno-octulosonate (R03351, EC 2.7.7.38). Catalysed by 3-deoxy-manno-octulosonate cytidylyltransferase (CMP-KDO synthetase): kdsB (H8F01_18975).

Reaction sequence 41
(1) beta-D-Glucose 6-phosphate <=> D-Glucono-1,5-lactone 6-phosphate. Reaction R02736 (zwf), as in step 1 of reaction sequence 6.
(2) D-Glucono-1,5-lactone 6-phosphate <=> 6-Phospho-D-gluconate. Reaction R02035 (pgl), as in step 2 of reaction sequence 6.
(3) 6-Phospho-D-gluconate <=> 2-Dehydro-3-deoxy-6-phospho-D-gluconate. 6-Phospho-D-gluconate <=> 2-Dehydro-3-deoxy-6-phospho-D-gluconate + H2O (R02036, EC 4.2.1.12). Catalysed by phosphogluconate dehydratase: H8F01_09655.
(4) 2-Dehydro-3-deoxy-6-phospho-D-gluconate <=> D-Glyceraldehyde 3-phosphate + Pyruvate (R05605, EC 4.1.2.14). Catalysed by 2-dehydro-3-deoxyphosphogluconate aldolase / (4S)-4-hydroxy-2-oxoglutarate aldolase: eda (H8F01_09650).

Reaction sequence 42
(1) Sulfate <=> Adenylyl sulfate. ATP + Sulfate <=> Diphosphate + Adenylyl sulfate (R00529, EC 2.7.7.4). Catalysed by bifunctional enzyme CysN/CysC: cysC (H8F01_06200); sulfate adenylyltransferase subunit 2: cysD (H8F01_06205); sulfate adenylyltransferase: H8F01_17790.
(2) Adenylyl sulfate <=> 3'-Phosphoadenylyl sulfate. ATP + Adenylyl sulfate <=> ADP + 3'-Phosphoadenylyl sulfate (R00509, EC 2.7.1.25). Catalysed by bifunctional enzyme CysN/CysC: cysC.
(3) 3'-Phosphoadenylyl sulfate <=> Sulfite. Thioredoxin + 3'-Phosphoadenylyl sulfate <=> Thioredoxin disulfide + Sulfite + Adenosine 3',5'-bisphosphate (R02021, EC 1.8.4.8). Catalysed by phosphoadenosine phosphosulfate reductase: H8F01_17785.
(4) Sulfite <=> Hydrogen sulfide. Hydrogen sulfide + 3 NADP+ + 3 H2O <=> Sulfite + 3 NADPH + 3 H+ (R00858, EC 1.8.1.2). Catalysed by sulfite reductase (NADPH) flavoprotein alpha-component: H8F01_15375, H8F01_17775; sulfite reductase (NADPH) hemoprotein beta-component: cysI (H8F01_17780).

Reaction sequence 43
(1) Glycine + Lipoylprotein <=> [Protein]-S8-aminomethyldihydrolipoyllysine + CO2 (R03425, EC 1.4.4.2). Catalysed by glycine cleavage system P protein (glycine dehydrogenase): gcvP (H8F01_02060).
(2) [Protein]-S8-aminomethyldihydrolipoyllysine + Tetrahydrofolate <=> Dihydrolipoylprotein + 5,10-Methylenetetrahydrofolate + Ammonia (R04125, EC 2.1.2.10). Catalysed by glycine cleavage system T protein (aminomethyltransferase): gcvT (H8F01_06195).
(3) Dihydrolipoylprotein <=> Lipoylprotein. Dihydrolipoylprotein + NAD+ <=> Lipoylprotein + NADH + H+ (R03815, EC 1.8.1.4). Catalysed by dihydrolipoyl dehydrogenase: lpdA.
(4) From the substrate of step 2: Glycine + Tetrahydrofolate <=> Ammonia + 5,10-Methylenetetrahydrofolate. Glycine + Tetrahydrofolate + NAD+ <=> 5,10-Methylenetetrahydrofolate + Ammonia + CO2 + NADH + H+ (R01221, EC 1.4.1.27). Catalysed by glycine cleavage system P protein (glycine dehydrogenase): gcvP; dihydrolipoyl dehydrogenase: lpdA; glycine cleavage system T protein (aminomethyltransferase): gcvT; glycine cleavage system H protein: gcvH (H8F01_06190).

Reaction sequence 44
(1) 3-Methyl-2-oxobutanoic acid + Acetyl-CoA <=> alpha-Isopropylmalate. alpha-Isopropylmalate + CoA <=> Acetyl-CoA + 3-Methyl-2-oxobutanoic acid + H2O (R01213, EC 2.3.3.13). Catalysed by 2-isopropylmalate synthase: H8F01_10895.

Name of this pathway: Metabolic pathways - Dyella telluris
KEGG pathway dtl01100
